A KEGG organism pathway
Organism: Plasmodium falciparum HB3 (Eukaryotes > Protists > Alveolates > Apicomplexans)
Projected from a reference pathway through KEGG orthologs, so not all of it need apply to this organism.

Genes:
  PFHG_02785: PfpUB Plasmodium falciparum polyubiquitin [K08770]
  PFHG_03553: hypothetical protein similar to ubiquitin / ribosomal protein CEP52 [K02927]
  PFHG_00412: conserved hypothetical protein [K02977]
  PFHG_03572: conserved hypothetical protein [K03178; EC 6.2.1.45]
  PFHG_05258: hypothetical protein similar to SUMO-1 activating enzyme subunit 1 [K10684; EC 6.2.1.45]
  PFHG_04256: conserved hypothetical protein [K10685; EC 6.2.1.45]
  PFHG_02547: ubiquitin-conjugating enzyme E2-17 kDa [K10573; EC 2.3.2.23]
  PFHG_00878: hypothetical protein similar to ubiquitin-conjugating enzyme [K10574; EC 2.3.2.23]
  PFHG_05122: predicted protein [K06689; EC 2.3.2.23]
  PFHG_04853: ubiquitin conjugating enzyme E2 [K10575; EC 2.3.2.23]
  PFHG_01328: conserved hypothetical protein [K10576; EC 2.3.2.23]
  PFHG_01428: SUMO-conjugating enzyme ubc9 [K10577]
  PFHG_04765: conserved hypothetical protein [K04649; EC 2.3.2.23]
  PFHG_02169: conserved hypothetical protein [K10579; EC 2.3.2.34]
  PFHG_02863: ubiquitin-conjugating enzyme E2 N [K10580; EC 2.3.2.23]
  PFHG_05099: conserved hypothetical protein [K10688; EC 2.3.2.23, 2.3.2.25]
  PFHG_04826: conserved hypothetical protein [K09561; EC 2.3.2.27]
  PFHG_03205: conserved hypothetical protein [K10598; EC 5.2.1.8]
  PFHG_01085: conserved hypothetical protein [K10599; EC 2.3.2.27]
  PFHG_02288: conserved hypothetical protein [K10601; EC 2.3.2.27]
  PFHG_00876: RING-box protein 1 [K03868; EC 2.3.2.32]
  PFHG_02564: conserved hypothetical protein [K03347]
  PFHG_04146: hypothetical protein [K03094]
  PFHG_00597: hypothetical protein similar to anaphase-promoting complex subunit [K03358]
  PFHG_01659: conserved hypothetical protein [K03364]
  PFHG_05064: anaphase promoting complex subunit 10 [K03357]

Name of this pathway: Ubiquitin mediated proteolysis - Plasmodium falciparum HB3
KEGG pathway pfh04120
Class: Genetic Information Processing > Folding, sorting and degradation
